Pentose and glucuronate interconversions in Intestinibacter bartlettii (metagenomic species pangenome msp_0621)
Subsystem of Gut microbiome atlas model msp_0621, a genome-scale metabolic model of Intestinibacter bartlettii (metagenomic species pangenome msp_0621). It holds 8 reactions.
The model file names no subsystems; reactions are grouped by the subsystem or pathway that their identifiers have in BiGG, VMH, KEGG or MetaCyc, so a group may be only a fragment of its pathway.

1. 2,5-dioxopentanoate:NADP+ 5-oxidoreductase (rxn00196), EC 1.2.1.26
   H2O + NADP + 2,5-Dioxopentanoate -> NADPH + 2-Oxoglutarate + 2 H+  (cytosol)

2. UTP:alpha-D-glucose-1-phosphate uridylyltransferase (rxn00213), EC 2.7.7.9
   UTP + Glucose-1-phosphate <-> PPi + UDP-glucose  (cytosol)

3. D-xylose:NADP+ 1-oxidoreductase (rxn01042), EC 1.1.1.179
   NADP + Xylose <-> NADPH + H+ + D-Xylonolactone  (cytosol)

4. D-Glucuronate ketol-isomerase (rxn01080), EC 5.3.1.12
   Glucuronate <-> D-Fructuronate  (cytosol)

5. D-Mannonate:NAD+ 5-oxidoreductase (rxn01775), EC 1.1.1.57
   NAD + D-Mannonate <-> NADH + H+ + D-Fructuronate  (cytosol)

6. ATP:D-xylulose 5-phosphotransferase (rxn01199), EC 2.7.1.17
   ATP + D-Lyxulose -> ADP + D-Xylulose5-phosphate  (cytosol)

7. ATP:L-rhamnulose 1-phosphotransferase (rxn01390), EC 2.7.1.5
   ATP + L-Lyxulose <-> ADP + L-Xylulose 1-phosphate  (cytosol)

8. D-mannonate hydro-lyase (rxn03885), EC 4.2.1.8
   D-Mannonate -> H2O + 2-keto-3-deoxygluconate  (cytosol)